One subsystem of Rhizobium leguminosarum bv. viciae 3841 (ModelSEED/ProjectNotebooks), a genome-scale metabolic model of Rhizobium johnstonii 3841: 20 reactions and 20 genes.
The model file names no subsystems; reactions are grouped by the subsystem or pathway that their identifiers have in BiGG, VMH, KEGG or MetaCyc, so a group may be only a fragment of its pathway.

reaction | equation | compartment | EC | gene rule | PMID
L-Valine:2-oxoglutarate aminotransferase | 2-Oxoglutarate + L-Valine ⇌ 3-Methyl-2-oxobutanoate + L-Glutamate | cytosol | 2.6.1.42, 2.6.1.6 | peg_1383 or peg_3306 | -
L-Leucine:2-oxoglutarate aminotransferase | 2-Oxoglutarate + L-Leucine ⇌ 4MOP + L-Glutamate | cytosol | 2.6.1.42, 2.6.1.6, 2.6.1.67 | peg_1383 or peg_3306 | -
L-Isoleucine:2-oxoglutarate aminotransferase | 2-Oxoglutarate + L-Isoleucine ⇌ 3MOP + L-Glutamate | cytosol | 2.6.1.42 | peg_1383 or peg_3306 | -
rxn07434 | 3MOP + H+ + TPP → CO2 + 2-Methyl-1-hydroxybutyl-TPP | cytosol | 1.2.4.4 | peg_6799 and peg_6798 | -
rxn07435 | Lipoamide + 2-Methyl-1-hydroxybutyl-TPP ⇌ TPP + S-(2-Methylbutanoyl)-dihydrolipoamide-E | cytosol | 1.2.4.4 | peg_6799 and peg_6798 | -
rxn07433 | 3-Methyl-1-hydroxybutyl-TPP + Lipoamide ⇌ TPP + S-(3-Methylbutanoyl)-dihydrolipoamide-E | cytosol | 1.2.4.4 | peg_6799 and peg_6798 | -
rxn07432 | H+ + TPP + 4MOP → CO2 + 3-Methyl-1-hydroxybutyl-TPP | cytosol | 1.2.4.4 | peg_6799 and peg_6798 | -
rxn07431 | 2-Methyl-1-hydroxypropyl-TPP + Lipoamide ⇌ S-(2-Methylpropionyl)-dihydrolipoamide + TPP | cytosol | 1.2.4.4 | peg_6799 and peg_6798 | -
rxn07430 | 3-Methyl-2-oxobutanoate + H+ + TPP → 2-Methyl-1-hydroxypropyl-TPP + CO2 | cytosol | 1.2.4.4 | peg_6799 and peg_6798 | -
2-methylpropanoyl-CoA:enzyme N6-(dihydrolipoyl)lysine | Dihydrolipoamide + Isobutyryl-CoA ⇌ S-(2-Methylpropionyl)-dihydrolipoamide + CoA | cytosol | 2.3.1.168 | peg_6800 | -
3-methylbutanoyl-CoA:enzyme N6-(dihydrolipoyl)lysine | Dihydrolipoamide + Isovaleryl-CoA ⇌ CoA + S-(3-Methylbutanoyl)-dihydrolipoamide-E | cytosol | 2.3.1.168 | peg_6800 | -
(S)-2-methylbutanoyl-CoA:enzyme N6-(dihydrolipoyl)lysine | 2-Methylbutyryl-CoA + Dihydrolipoamide ⇌ CoA + S-(2-Methylbutanoyl)-dihydrolipoamide-E | cytosol | 2.3.1.168 | peg_6800 | -
(2S,3S)-3-hydroxy-2-methylbutanoyl-CoA:NAD+ oxidoreductase | NAD + 2-methyl-3-hydroxy-butyryl-CoA ⇌ 2-Methylacetoacetyl-CoA + H+ + NADH | cytosol | 1.1.1.178, 1.1.1.35 | peg_4459 | -
Propanoyl-CoA:acetyl-CoA C-acyltransferase | Acetyl-CoA + Propionyl-CoA ⇌ 2-Methylacetoacetyl-CoA + CoA | cytosol | 2.3.1.16, 2.3.1.9 | peg_4760 or peg_6076 or peg_633 | -
(2S,3S)-3-Hydroxy-2-methylbutanoyl-CoA hydro-liase | 2-methyl-3-hydroxy-butyryl-CoA ⇌ Tiglyl-CoA + H2O | cytosol | 4.2.1.17 | peg_1939 or peg_5122 or peg_635 or peg_1018 or peg_5781 | -
L-Alanine:3-oxopropanoate aminotransferase | 3-Oxo-2-methylpropanoate + L-Alanine ⇌ L-3-Amino-isobutyrate + Pyruvate | cytosol | 2.6.1.18 | peg_6123 | -
(S)-3-Hydroxyisobutyryl-CoA hydro-lyase | Methacrylyl-CoA + H2O ⇌ (S)-3-Hydroxyisobutyryl-CoA | cytosol | 4.2.1.17 | peg_1939 or peg_398 or peg_5122 or peg_1018 or peg_5781 | -
(R)-2-Methyl-3-oxopropanoyl-CoA CoA-carbonylmutase | (R)-2-Methyl-3-oxopropanoyl-CoA_C25H36N7O19P3S ⇌ Succinyl-CoA | cytosol | 5.4.99.2 | peg_7266 | -
3-Methylbutanoyl-CoA:(acceptor) 2,3-oxidoreductase | FAD + Isovaleryl-CoA ⇌ Dimethylacryloyl-CoA + FADH2 | cytosol | 1.3.8.4, 1.3.99.10, 1.3.99.3 | peg_6791 | -
3-Methylcrotonoyl-CoA:carbon-dioxide ligase (ADP-forming) | H2CO3 + ATP + Dimethylacryloyl-CoA ⇌ 3-Methylglutaconyl-CoA + H+ + ADP + Phosphate | cytosol | 6.4.1.4 | peg_6789 or peg_6790 | -

Subsystem: Valine, leucine and isoleucine degradation